Methane metabolism in Rubinisphaera brasiliensis DSM 5305
Subsystem of KBase model GCF_000165715.2, a genome-scale metabolic model of Rubinisphaera brasiliensis DSM 5305. It holds 6 reactions and 7 genes.
The model file names no subsystems; reactions are grouped by the subsystem or pathway that their identifiers have in BiGG, VMH, KEGG or MetaCyc, so a group may be only a fragment of its pathway.

reaction | equation | compartment | EC | gene rule | PMID
rxn03079_c0: 5,10-Methylenetetrahydromethanopterin:coenzyme-F420 oxidoreductase | H+ + Coenzyme F420 + 5,10-Methylenetetrahydromethanopterin ⇌ Reduced coenzyme F420 + 5,10-Methenyltetrahydromethanopterin | cytosol | 1.12.98.2, 1.5.98.1, 1.5.99.9 | PLABR_RS00465 | -
rxn02480_c0: 5,10-Methenyltetrahydromethanopterin 10-hydrolase (decyclizing) | H2O + 5,10-Methenyltetrahydromethanopterin ⇌ H+ + 5-Formyl-H4MPT | cytosol | 3.5.4.27 | PLABR_RS10830 | -
rxn02431_c0: Formylmethanofuran:5,6,7,8-tetrahydromethanopterin 5-formyltransferase | Methanofuran + 5-Formyl-H4MPT → H+ + Formylmethanofuran + H4MPT | cytosol | 2.3.1.101 | PLABR_RS13845 | -
rxn00545_c0: ATP:D-fructose-6-phosphate 1-phosphotransferase | ATP + D-fructose-6-phosphate ⇌ ADP + H+ + D-fructose-1,6-bisphosphate | cytosol | 2.7.1.11 | PLABR_RS11730 and PLABR_RS02375 | -
rxn00549_c0: D-Fructose-1,6-bisphosphate 1-phosphohydrolase | H2O + D-fructose-1,6-bisphosphate → Phosphate + D-fructose-6-phosphate | cytosol | 3.1.3.11 | PLABR_RS19185 | -
rxn00786_c0: D-fructose-1,6-bisphosphate D-glyceraldehyde-3-phosphate-lyase (glycerone-phosphate-forming) | D-fructose-1,6-bisphosphate ⇌ Glycerone-phosphate + Glyceraldehyde3-phosphate | cytosol | 4.1.2.13 | PLABR_RS00925 | -

Genes: PLABR_RS11730, PLABR_RS02375, PLABR_RS19185, PLABR_RS00925, PLABR_RS13845, PLABR_RS00465, PLABR_RS10830